One subsystem of 796_or_mb1_mdr_rdr_dp_mb2_lib_bz_fix (JorgeAEP/JorgeEspejel_MasterThesis), a genome-scale metabolic model of an organism or community that the file does not name: 23 reactions and 29 genes.
The model file names no subsystems; reactions are grouped by the subsystem or pathway that their identifiers have in BiGG, VMH, KEGG or MetaCyc, so a group may be only a fragment of its pathway.

1. Adenylosuccinate synthase, EC 6.3.4.4
   L-Aspartate + GTP + IMP -> N6-(1,2-Dicarboxyethyl)-AMP + GDP + 2 H+ + Phosphate  (cytosol)
   Genes: CPMLCC_02508

2. Adenylsuccinate lyase, EC 4.3.2.2
   N6-(1,2-Dicarboxyethyl)-AMP <-> AMP + Fumarate  (cytosol)
   Genes: CPMLCC_04900

3. Adenylosuccinate lyase, EC 4.3.2.2
   (S)-2-[5-Amino-1-(5-phospho-D-ribosyl)imidazole-4-carboxamido]succinate <-> 5-Amino-1-(5-Phospho-D-ribosyl)imidazole-4-carboxamide + Fumarate  (cytosol)
   Genes: CPMLCC_04900

4. Phosphoribosylaminoimidazolecarboxamide formyltransferase, EC 2.1.2.3
   10-Formyltetrahydrofolate + 5-Amino-1-(5-Phospho-D-ribosyl)imidazole-4-carboxamide <-> 5-Formamido-1-(5-phospho-D-ribosyl)imidazole-4-carboxamide + 5,6,7,8-Tetrahydrofolate  (cytosol)
   Genes: CPMLCC_03326

5. IMP cyclohydrolase, EC 2.1.2.3, 3.5.4.10
   H2O + IMP <-> 5-Formamido-1-(5-phospho-D-ribosyl)imidazole-4-carboxamide  (cytosol)
   Genes: CPMLCC_03326

6. Phosphoribosylglycinamide formyltransferase, EC 2.1.2.2
   10-Formyltetrahydrofolate + N1-(5-Phospho-D-ribosyl)glycinamide <-> N2-Formyl-N1-(5-phospho-D-ribosyl)glycinamide + H+ + 5,6,7,8-Tetrahydrofolate  (cytosol)
   Genes: CPMLCC_01409 or CPMLCC_01410

7. Phosphoribosylformylglycinamidine synthase, EC 6.3.5.3
   ATP + N2-Formyl-N1-(5-phospho-D-ribosyl)glycinamide + L-Glutamine + H2O -> ADP + 2-(Formamido)-N1-(5-phospho-D-ribosyl)acetamidine + L-Glutamate + 2 H+ + Phosphate  (cytosol)
   Genes: CPMLCC_04498 or (CPMLCC_04880 and CPMLCC_04888) or (CPMLCC_04880 and CPMLCC_04886 and CPMLCC_04888)

8. Phosphoribosylaminoimidazole synthase, EC 6.3.3.1
   ATP + 2-(Formamido)-N1-(5-phospho-D-ribosyl)acetamidine -> ADP + 5-amino-1-(5-phospho-D-ribosyl)imidazole + H+ + Phosphate  (cytosol)
   Genes: CPMLCC_01409

9. Phosphoribosylaminoimidazole carboxylase, EC 6.3.4.18
   5-amino-1-(5-phospho-D-ribosyl)imidazole + ATP + Bicarbonate -> 5-phosphoribosyl-5-carboxyaminoimidazole + ADP + H+ + Phosphate  (cytosol)
   Genes: CPMLCC_02737

10. Phosphoribosylaminoimidazole carboxylase (mutase rxn), EC 5.4.99.18
   5-amino-1-(5-phospho-D-ribosyl)imidazole-4-carboxylate <-> 5-phosphoribosyl-5-carboxyaminoimidazole  (cytosol)
   Genes: CPMLCC_02738

11. Aspartate carbamoyltransferase, EC 2.1.3.2
   L-Aspartate + Carbamoyl phosphate -> N-Carbamoyl-L-aspartate + H+ + Phosphate  (cytosol)
   Genes: CPMLCC_01824 or (CPMLCC_01824 and CPMLCC_01825)

12. Dihydroorotase, EC 3.5.2.3
   (S)-Dihydroorotate + H2O <-> N-Carbamoyl-L-aspartate + H+  (cytosol)
   Genes: CPMLCC_01825 or CPMLCC_02152 or CPMLCC_04010

13. CTP synthase (glutamine), EC 6.3.4.2
   ATP + L-Glutamine + H2O + UTP -> ADP + CTP + L-Glutamate + 2 H+ + Phosphate  (cytosol)
   Genes: CPMLCC_01247

14. Glutamine phosphoribosyldiphosphate amidotransferase, EC 2.4.2.14
   L-Glutamine + H2O + 5-Phospho-alpha-D-ribose 1-diphosphate -> L-Glutamate + Diphosphate + 5-Phospho-beta-D-ribosylamine  (cytosol)
   Genes: CPMLCC_00876

15. Phosphoribosylglycinamide synthase, EC 6.3.4.13
   ATP + Glycine + 5-Phospho-beta-D-ribosylamine <-> ADP + N1-(5-Phospho-D-ribosyl)glycinamide + H+ + Phosphate  (cytosol)
   Genes: CPMLCC_01409 or CPMLCC_03064

16. IMP dehydrogenase, EC 1.1.1.205
   H2O + IMP + Nicotinamide adenine dinucleotide -> H+ + Nicotinamide adenine dinucleotide - reduced + Xanthosine 5'-phosphate  (cytosol)
   Genes: CPMLCC_01528 or CPMLCC_03562

17. GMP synthase, EC 6.3.5.2
   ATP + Ammonium + Xanthosine 5'-phosphate -> AMP + GMP + 2 H+ + Diphosphate  (cytosol)
   Genes: CPMLCC_01525

18. Guanylate kinase  GMPdATP, EC 2.7.4.8
   DATP + GMP <-> DADP + GDP  (cytosol)
   Genes: CPMLCC_00898

19. GMP synthase, EC 6.3.5.2
   ATP + L-Glutamine + H2O + Xanthosine 5'-phosphate -> AMP + L-Glutamate + GMP + 2 H+ + Diphosphate  (cytosol)
   Genes: CPMLCC_01525

20. Orotate phosphoribosyltransferase, EC 2.4.2.10
   Orotate + 5-Phospho-alpha-D-ribose 1-diphosphate -> Orotidine 5'-phosphate + Diphosphate  (cytosol)
   Genes: CPMLCC_01586

21. Orotidine-5'-phosphate decarboxylase, EC 4.1.1.23
   H+ + Orotidine 5'-phosphate -> CO2 + UMP  (cytosol)
   Genes: CPMLCC_03314

22. Phosphoribosylaminoimidazolesuccinocarboxamide synthase, EC 6.3.2.6
   5-amino-1-(5-phospho-D-ribosyl)imidazole-4-carboxylate + L-Aspartate + ATP -> (S)-2-[5-Amino-1-(5-phospho-D-ribosyl)imidazole-4-carboxamido]succinate + ADP + H+ + Phosphate  (cytosol)
   Genes: CPMLCC_04889

23. YUMP synthetase
   Alpha-D-Ribose 5-phosphate + Uracil <-> H2O + Pseudouridine 5 phosphate  (cytosol)
   Genes: CPMLCC_03396 or (CPMLCC_01068 and CPMLCC_02864 and CPMLCC_03731)

Genes: CPMLCC_04900, CPMLCC_02508, CPMLCC_03326, CPMLCC_02737, CPMLCC_02738, CPMLCC_01824, CPMLCC_01825, CPMLCC_01247, CPMLCC_02152, CPMLCC_04010, CPMLCC_01409, CPMLCC_01410, CPMLCC_00898, CPMLCC_00876, CPMLCC_01525, CPMLCC_01528, CPMLCC_03562, CPMLCC_03314, CPMLCC_01586, CPMLCC_03064, CPMLCC_04889, CPMLCC_04498, CPMLCC_04880, CPMLCC_04888, CPMLCC_04886, CPMLCC_03396, CPMLCC_01068, CPMLCC_02864, CPMLCC_03731

Subsystem: Purine and Pyrimidine Biosynthesis